Fatty Acid Biosynthesis (SMP0440486)

Organism: Rhizobium leguminosarum bv. viciae 3841
Category: Metabolite Pathway / Metabolic
Propagated by homology from SMP0000919

Description
The fatty acid biosynthesis starts from acetyl-CoA reacting either with a holo-[acp] through a 3-oxoacyl-[acp] synthase 3 resulting in an acetyl-[acp] or react with hydrogen carbonate through an ATP driven acetyl-CoA carboxylase resulting in a malonyl-CoA. Malonyl-CoA reacts with a holo-acp] through a malonyl-CoA-ACP transacylase resulting in a malonyl-[acp]. This compound can react with a KASI protein resulting in an acetyl-[acp]. A malonyl-[acp] can also react with an acetyl-[acp] through KASI and KASII or with acetyl-CoA through a beta-ketoacyl-ACP synthase to produce an acetoacetyl-[acp]. An acetoacetyl-[acp] is also known as a 3-oxoacyl-[acp]. A 3-oxoacyl-[acp] is reduced through a NDPH mediated 3-oxoacyl-[acp] reductase resulting in a (3R)-3-hydroxyacyl-[acp] (R3 hydroxydecanoyl-[acp]) which can either join the fatty acid metabolism, be dehydrated by an 3R-hydroxymyristoyl-[acp] dehydratase to produce a trans-2-enoyl-[acp] or be dehydrated by a hydroxydecanoyl-[acp] to produce a trans-delta2 decenoyl-[acp]. Trans-2-enoyl-[acp] is reduced by a NADH driven enoyl-[acp] reductase resulting in a 2,3,4-saturated fatty acyl-[acp]. This product then reacts with malonyl-[acp] through KASI and KASII resulting in a holo-acyl carrier protein and a 3- oxoacyl-[acp]. Trans-delta2 decenoyl-[acp] reacts with a 3-hydroxydecanoyl-[acp] dehydrase producing a cis-delta 3-decenoyl-ACP. This product then reacts with KASI to produce a 3-oxo-cis-delta5-dodecenoyl-[acp], which in turn is reduced by a NADPH driven 3-oxoacyl-[acp] resulting in a 3R-hydroxy cis delta5-dodecenoyl-acp. This product is dehydrated by a (3R)-hydroxymyristoyl-[acp] dehydratase resulting in a trans-delta 3- cis-delta 5-dodecenoyl-[acp] which in turn is reduced by a NADH driven enoyl-[acp] reductase resulting in a cis-delta5-dodecenoyl-acp which becomes a metabolite of fatty acid metabolism